Glutamate metabolism in Cutibacterium acnes HL067PA1
Subsystem of AGORA2 Cutibacterium acnes HL067PA1, a genome-scale metabolic model of Cutibacterium acnes HL067PA1, version 2.01. It holds 9 reactions and 15 genes.

- D-Glutamate ⇌ L-glutamate in the cytosol. glutamate racemase (EC 5.1.1.3), encoded by 765110.3.2173.peg.
- ATP + L-glutamate + H+ ⇌ ADP + L-Glutamyl 1-phosphate in the cytosol. ATP:L-glutamate 1-phosphotransferase, encoded by WP_002515073.1 or WP_002515585.1 or HMPREF9608_RS08980.
- ATP + L-glutamate + Ammonium → ADP + L-glutamine + H+ + phosphate in the cytosol. Glutamine Synthetase (EC 6.3.1.2), encoded by 765110.3.375_18.peg or 765110.3.384_18.peg.
- 2 L-glutamate + NADP+ ⇌ 2-Oxoglutarate + L-glutamine + H+ + NADPH in the cytosol. L-Glutamate:NADP+ oxidoreductase (transaminating) (EC 1.4.1.13), encoded by HMPREF9608_RS07480 and HMPREF9608_RS07485.
- L-glutamate + H2O + NADP+ ⇌ 2-Oxoglutarate + H+ + NADPH + Ammonium in the cytosol. glutamate dehydrogenase (NADP) (EC 1.4.1.4), encoded by 765110.3.1902_8.peg or 765110.3.1903_8.peg.
- 2-Oxoglutarate + L-glutamine + H+ + NADH → 2 L-glutamate + NAD+ in the cytosol. glutamate synthase (NADH2) (EC 1.4.1.13), encoded by 765110.3.1537_2.peg or 765110.3.843_1.peg or 765110.3.844_2.peg.
- L-glutamate + H2O + NAD+ → 2-Oxoglutarate + H+ + NADH + Ammonium in the cytosol. glutamate dehydrogenase (NAD) (EC 1.4.1.4), encoded by 765110.3.2433_7.peg.
- 1-Pyrroline-5-carboxylate + 2 H2O + NAD+ → L-glutamate + H+ + NADH in the cytosol. 1-pyrroline-5-carboxylate dehydrogenase (EC 1.5.1.12), encoded by HMPREF9608_RS09900.
- L-Glutamate 5-semialdehyde + H2O + NAD+ → L-glutamate + 2 H+ + NADH in the cytosol. 1-pyrroline-5-carboxylate dehydrogenase (EC 1.5.1.12), encoded by HMPREF9608_RS09900.